N10-formyl-tetrahydrofolate biosynthesis in Oribacterium sp. P6A1
Subsystem of Oribacterium_sp._P6A1_[OrispP6A1_FD]-draft (thh32/MiMiC2), a genome-scale metabolic model of Oribacterium sp. P6A1. It holds 9 reactions and 4 genes.

1. 5,10-methylenetetrahydrofolate:NADP+ oxidoreductase (rxn00907_c0), EC 1.5.1.5
   NADP + 5-10-Methylenetetrahydrofolate ⇌ NADPH + 5-10-Methenyltetrahydrofolate  (cytosol)
   Genes: scaffold00001_147926_147171

2. 5,10-Methenyltetrahydrofolate 5-hydrolase(decyclizing) (rxn01211_c0), EC 3.5.4.9
   H2O + 5-10-Methenyltetrahydrofolate ⇌ H+ + 10-Formyltetrahydrofolate  (cytosol)
   Genes: scaffold00001_147926_147171

3. 5-methyltetrahydrofolate:NADP+ oxidoreductase (rxn00910_c0), EC 1.5.1.20, 1.1.1.171
   H+ + NADPH + 5-10-Methylenetetrahydrofolate → NADP + 5-Methyltetrahydrofolate  (cytosol)
   Genes: scaffold00032_6640_6002

4. 5-Methyltetrahydrofolate:L-homocysteine S-methyltransferase (rxn00693_c0), EC 2.1.1.13
   Homocysteine + 5-Methyltetrahydrofolate → L-Methionine + Tetrahydrofolate  (cytosol)
   Genes: scaffold00032_4497_3301

5. 5,10-Methylenetetrahydrofolate:glycine hydroxymethyltransferase (rxn00692_c0), EC 2.1.2.1
   H2O + Glycine + 5-10-Methylenetetrahydrofolate ⇌ L-Serine + Tetrahydrofolate  (cytosol)
   Genes: scaffold00008_82500_81271

6. 5,10-methylenetetrahydromethanopterin:glycine hydroxymethyltransferase (rxn15964_c0), EC 2.1.2.1
   L-Serine + H4MPT → H2O + Glycine + 5,10-Methylenetetrahydromethanopterin  (cytosol)
   Genes: scaffold00008_82500_81271

7. 5-Formyltetrahydrofolate cyclo-ligase (ADP-forming) (rxn01653_c0), EC 6.3.3.2
   ATP + 5-Formyltetrahydrofolate → Phosphate + ADP + 5-10-Methenyltetrahydrofolate  (cytosol)

8. 5-methyltetrahydrofolate:NAD+ oxidoreductase (rxn04954_c0), EC 1.5.1.20, 1.1.1.171
   H+ + NADH + 5-10-Methylenetetrahydrofolate → NAD + 5-Methyltetrahydrofolate  (cytosol)
   Genes: scaffold00032_6640_6002

9. 5-methyltetrahydropteroyltri-L-glutamate:L-selenohomocysteine Se-methyltransferase (rxn16206_c0), EC 2.1.1.13
   5-Methyltetrahydropteroyltri-L-glutamate + Selenohomocysteine ⇌ Tetrahydropteroyltri-L-glutamate + Selenomethionine  (cytosol)
   Genes: scaffold00032_4497_3301